AGORA2 Fusobacterium nucleatum subsp animalis 21 1A: Flavonoid, isoflavonoid, and polyphenol metabolism
Organism: Fusobacterium nucleatum subsp animalis 21 1A
10 reactions and 6 genes.

reaction | equation | compartment | EC | gene rule | PMID
AMZMT: S-Adenosyl-L-methionine:zymosterol C-methyltransferase | S-Adenosyl-L-methionine + zymosterol ⇌ S-Adenosyl-L-homocysteine + Fecosterol + H+ | cytosol | - | HMPREF0404_RS06860 or WP_008796032.1 or thyA | -
CARTNLMT: S-Adenosyl-L-methionine: Cycloartenol Methyltransferase | S-Adenosyl-L-methionine + Cycloartenol ⇌ 24-Methylenecycloartanol + S-Adenosyl-L-homocysteine + H+ | cytosol | - | WP_008796032.1 or HMPREF0404_RS06860 or thyA | -
HCCOAHCLT: hydroxycinnamoyl-CoA:anthocyanidin 3,5-diglucoside 5-O-glucoside-6-O-hydroxycinnamoyltransferase | Caffeoyl-CoA + Pelargonidin 3,5-di-beta-D-glucoside ⇌ CoA + H+ + Pelargonidin 3-glucoside 5-caffeoylglucoside | cytosol | - | HMPREF0404_RS09030 | -
HCCOAHCMLT: hydroxycinnamoyl-CoA:anthocyanidin 3,5-diglucoside 5-O-glucoside-6-O-hydroxycinnamoyltransferase | Caffeoyl-CoA + Delphinidin 3,5-diglucoside ⇌ CoA + Delphinidin 3-glucoside 5-caffoyl-glucoside + H+ | cytosol | - | HMPREF0404_RS09030 | -
HCCOAHCT: hydroxycinnamoyl-CoA:anthocyanidin 3,5-diglucoside 5-O-glucoside-6-O-hydroxycinnamoyltransferase | 4-coumaroyl-CoA(4-) + Pelargonidin 3,5-di-beta-D-glucoside ⇌ Pelargonidin 3-O-beta-D-glucoside 5-O-(6-coumaroyl-beta-D-glucoside) + CoA | cytosol | - | HMPREF0404_RS09030 | -
HCLCOAHCT: hydroxycinnamoyl-CoA:anthocyanidin 3,5-diglucoside 5-O-glucoside-6-O-hydroxycinnamoyltransferase | 4-coumaroyl-CoA(4-) + Delphinidin 3,5-diglucoside ⇌ Delphinidin 3-O-beta-D-glucoside 5-O-(6-coumaroyl-beta-D-glucoside) + CoA | cytosol | - | HMPREF0404_RS09030 | -
HCMLCOAHCLT: hydroxycinnamoyl-CoA:anthocyanidin 3,5-diglucoside 5-O-glucoside-6-O-hydroxycinnamoyltransferase | Caffeoyl-CoA + Cyanin ⇌ Cyanidin 3-glucoside 5-caffeoylglucoside + CoA + H+ | cytosol | - | HMPREF0404_RS09030 | -
HCMLCOAHCT: hydroxycinnamoyl-CoA:anthocyanidin 3,5-diglucoside 5-O-glucoside-6-O-hydroxycinnamoyltransferase | 4-coumaroyl-CoA(4-) + Cyanin ⇌ Cyanidin 3-O-beta-D-glucoside 5-O-(6-coumaroyl-beta-D-glucoside) + CoA | cytosol | - | HMPREF0404_RS09030 | -
VXNTHNNI: violaxanthin-neoxanthin isomerase (epoxide-opening) | Violaxanthin ⇌ Neoxanthin | cytosol | - | HMPREF0404_RS02985 or WP_008795417.1 | -
VXTHNNXI: violaxanthin-neoxanthin isomerase (epoxide-opening) | 9-cis-Neoxanthin ⇌ 9-cis-Violaxanthin | cytosol | - | HMPREF0404_RS02985 or WP_008795417.1 | -